# Cardiolipin Biosynthesis CL(a-13:0/i-13:0/i-16:0/i-21:0) (SMP0045771, PW046677)

Organism: Homo sapiens
Category: Disease

## Summary
Cardiolipin (CL) is an important component of the inner mitochondrial membrane where it constitutes about 20% of the total lipid composition. It is essential for the optimal function of numerous enzymes that are involved in mitochondrial energy metabolism. (Wikipedia) Cardiolipin biosynthesis occurs mainly in the mitochondria, but there also exists an alternative synthesis route for CDP-diacylglycerol that takes place in the endoplasmic reticulum. This second route may supplement this pathway. All membrane-localized enzymes are coloured dark green in the image. First, dihydroxyacetone phosphate (or glycerone phosphate) from glycolysis is used by the cytosolic enzyme glycerol-3-phosphate dehydrogenase [NAD(+)] to synthesize sn-glycerol 3-phosphate. Second, the mitochondrial outer membrane enzyme glycerol-3-phosphate acyltransferase esterifies an acyl-group to the sn-1 position of sn-glycerol 3-phosphate to form 1-acyl-sn-glycerol 3-phosphate (lysophosphatidic acid or LPA). Third, the enzyme 1-acyl-sn-glycerol-3-phosphate acyltransferase converts LPA into phosphatidic acid (PA or 1,2-diacyl-sn-glycerol 3-phosphate) by esterifying an acyl-group to the sn-2 position of the glycerol backbone. PA is then transferred to the inner mitochondrial membrane to continue cardiolipin synthesis. Fourth, magnesium-dependent phosphatidate cytidylyltransferase catalyzes the conversion of PA into CDP-diacylglycerol. Fifth, CDP-diacylglycerol--glycerol-3-phosphate 3-phosphatidyltransferase synthesizes phosphatidylglycerophosphate (PGP). Sixth, phosphatidylglycerophosphatase and protein-tyrosine phosphatase dephosphorylates PGP to form phosphatidylglycerol (PG). Last, cardiolipin synthase catalyzes the synthesis of cardiolipin by transferring a phosphatidyl group from a second CDP-diacylglycerol to PG. It requires a divalent metal cation cofactor. Newly synthesized cardiolipins undergo remodeling, a process carried out by the enzyme tafazzin. A mutated tafazzin gene disrupts this post-synthetic remodeling and causes Barth syndrome (BTHS), an X-linked human disease (PMID: 16973164). BTHS patients seem to lack acyl specificity and consequently, many potential cardiolipin species can exist (PMID: 16226238).

## Reactions
1. NADH + Dihydroxyacetone phosphate + Hydrogen Ion => NAD + Glycerol 3-phosphate; enzyme: Glycerol-3-phosphate dehydrogenase [NAD(+)], cytoplasmic (GPD1)
2. Anteisotridecanoyl-CoA + Glycerol 3-phosphate => Coenzyme A + LPA(a-13:0/0:0); enzyme: Glycerol-3-phosphate acyltransferase 1, mitochondrial (GPAM)
3. LPA(a-13:0/0:0) + Isotridecanoyl-CoA => Coenzyme A + PA(a-13:0/i-13:0); enzyme: 1-acyl-sn-glycerol-3-phosphate acyltransferase epsilon (AGPAT5)
4. Cytidine triphosphate + PA(a-13:0/i-13:0) => CDP-DG(a-13:0/i-13:0) + Pyrophosphate; enzyme: Phosphatidate cytidylyltransferase 2 (CDS2); EC 2.7.7.41
5. CDP-DG(a-13:0/i-13:0) + Glycerol 3-phosphate => Cytidine monophosphate + PGP(a-13:0/i-13:0); enzyme: CDP-diacylglycerol--glycerol-3-phosphate 3-phosphatidyltransferase, mitochondrial (PGS1); EC 2.7.8.5
6. PGP(a-13:0/i-13:0) + Water => PG(a-13:0/i-13:0) + Phosphate; enzyme: Phosphatidylglycerophosphatase and protein-tyrosine phosphatase 1 (PTPMT1)
7. CDP-DG(i-16:0/i-21:0) + PG(a-13:0/i-13:0) => Cytidine monophosphate + CL(a-13:0/i-13:0/i-16:0/i-21:0); enzyme: Cardiolipin synthase (CRLS1)

## Linked pathways
Glycolysis via Dihydroxyacetone phosphate

## Proteins
Phosphatidate cytidylyltransferase 2 (CDS2, O95674); Cardiolipin synthase (CRLS1, Q9UJA2); CDP-diacylglycerol--glycerol-3-phosphate 3-phosphatidyltransferase, mitochondrial (PGS1, Q32NB8); Glycerol-3-phosphate acyltransferase 1, mitochondrial (GPAM, Q9HCL2); Glycerol-3-phosphate dehydrogenase [NAD(+)], cytoplasmic (GPD1, P21695); Phosphatidylglycerophosphatase and protein-tyrosine phosphatase 1 (PTPMT1, Q8WUK0); 1-acyl-sn-glycerol-3-phosphate acyltransferase epsilon (AGPAT5, Q9NUQ2)

## Metabolites
Anteisotridecanoyl-CoA; CDP-DG(a-13:0/i-13:0); CDP-DG(i-16:0/i-21:0); CL(a-13:0/i-13:0/i-16:0/i-21:0); Coenzyme A; Cytidine monophosphate; Cytidine triphosphate; Dihydroxyacetone phosphate; Glycerol 3-phosphate; Hydrogen Ion; Isotridecanoyl-CoA; LPA(a-13:0/0:0); NAD; NADH; PA(a-13:0/i-13:0); PG(a-13:0/i-13:0); PGP(a-13:0/i-13:0); Phosphate; Pyrophosphate; Water

## References
PMID 16678169, PMID 21173190, PMID 22409430, PMID 18238778, PMID 16460752, PMID 24549054, PMID 7772607, PMID 14702039, PMID 17974005